Oxidative Phosphorylation in an organism or community that the file does not name
Subsystem of SRR9205875.asm1 (Gibbons-Lab/2021_microbiome_course_data), a genome-scale metabolic model of an organism or community that the file does not name. It holds 28 reactions and 41 genes.
The model file names no subsystems; reactions are grouped by the subsystem or pathway that their identifiers have in BiGG, VMH, KEGG or MetaCyc, so a group may be only a fragment of its pathway.

reaction | equation | compartment | EC | gene rule | PMID
ATPS4rpp: ATP synthase (four protons for one ATP) (periplasm) | ADP [cytosol] + 4 H+ [periplasm] + Phosphate [cytosol] <-> ATP [cytosol] + H2O [cytosol] + 3 H+ [cytosol] | several | 3.6.3.14 | k141_1542_30 or (k141_1542_30 and k141_1542_37 and k141_504_3) or (k141_1542_30 and k141_1542_34 and k141_1542_37 and k141_504_3) or (k141_1542_30 and k141_1542_37 and k141_1565_3 and k141_504_3) | -
CA2abc: Calcium transport via ABC system | ATP [cytosol] + Calcium [extracellular space] + H2O [cytosol] -> ADP [cytosol] + Calcium [cytosol] + H+ [cytosol] + Phosphate [cytosol] | several | 3.6.3.8 | k141_1270_40 | -
CYTBD: Cytochrome oxidase bd (ubiquinol-8: 2 protons) | 2 H+ [cytosol] + 0.5 O2 [cytosol] + Ubiquinol-8 [cytosol] -> H2O [cytosol] + 2 H+ [extracellular space] + Ubiquinone-8 [cytosol] | several | - | k141_877_29 | -
CYTBDpp: Cytochrome oxidase bd (ubiquinol-8: 2 protons) (periplasm) | 2 H+ [cytosol] + 0.5 O2 [cytosol] + Ubiquinol-8 [cytosol] -> H2O [cytosol] + 2 H+ [periplasm] + Ubiquinone-8 [cytosol] | several | - | k141_877_29 | -
G3PD5: Glycerol-3-phosphate dehydrogenase (ubiquinone-8) | Glycerol 3-phosphate + Ubiquinone-8 -> Dihydroxyacetone phosphate + Ubiquinol-8 | cytosol | - | k141_386_148 or (k141_386_149 and k141_386_150) or (k141_386_148 and k141_386_149 and k141_386_150) | -
G3PD7: Glycerol-3-phosphate dehydrogenase (demethylmenaquinone-8) | 2-Demethylmenaquinone 8 + Glycerol 3-phosphate -> 2-Demethylmenaquinol 8 + Dihydroxyacetone phosphate | cytosol | 1.1.99.5 | (k141_386_149 and k141_386_150) or (k141_386_148 and k141_386_149 and k141_386_150) | -
HYD1pp: Hydrogenase (ubiquinone-8: 2 protons) (periplasm) | Hydrogen [cytosol] + 2 H+ [cytosol] + Ubiquinone-8 [cytosol] -> 2 H+ [periplasm] + Ubiquinol-8 [cytosol] | several | - | k141_1549_147 | -
LDH_D2: D-lactate dehydrogenase | D-Lactate + Ubiquinone-8 -> Pyruvate + Ubiquinol-8 | cytosol | - | k141_386_97 | -
NADH16pp: NADH dehydrogenase (ubiquinone-8 & 3 protons) (periplasm) | 4 H+ [cytosol] + NADH [cytosol] + Ubiquinone-8 [cytosol] -> 3 H+ [periplasm] + NAD+ [cytosol] + Ubiquinol-8 [cytosol] | several | 1.6.5.3 | (k141_1549_146 and k141_1549_147 and k141_1549_148 and k141_1549_149 and k141_1549_151 and k141_1549_153) or (k141_1549_146 and k141_1549_147 and k141_1549_148 and k141_1549_149 and k141_1549_151 and k141_1549_153 and k141_1549_155) or (k141_1549_146 and k141_1549_147 and k141_1549_148 and k141_1549_149 and k141_1549_151 and k141_1549_152 and k141_1549_153 and k141_1549_155) | -
NADH18pp: NADH dehydrogenase (demethylmenaquinone-8 & 3 protons) (periplasm) | 2-Demethylmenaquinone 8 [cytosol] + 4 H+ [cytosol] + NADH [cytosol] -> 2-Demethylmenaquinol 8 [cytosol] + 3 H+ [periplasm] + NAD+ [cytosol] | several | 1.6.5.3 | (k141_1549_146 and k141_1549_147 and k141_1549_148 and k141_1549_149 and k141_1549_151 and k141_1549_153) or (k141_1549_146 and k141_1549_147 and k141_1549_148 and k141_1549_149 and k141_1549_151 and k141_1549_153 and k141_1549_155) | -
NADH5: NADH dehydrogenase (ubiquinone-8 ) | H+ + NADH + Ubiquinone-8 -> NAD+ + Ubiquinol-8 | cytosol | - | k141_1549_155 or k141_854_3 or (k141_1549_147 and k141_1549_148 and k141_1549_149 and k141_1549_151 and k141_1549_153 and k141_1549_154) | -
NADH9: NADH dehydrogenase (demethylmenaquinone-8 & 0 protons) | 2-Demethylmenaquinone 8 + H+ + NADH -> 2-Demethylmenaquinol 8 + NAD+ | cytosol | - | (k141_1549_146 and k141_1549_147 and k141_1549_148 and k141_1549_149 and k141_1549_151 and k141_1549_153) or (k141_1549_147 and k141_1549_148 and k141_1549_149 and k141_1549_151 and k141_1549_153 and k141_1549_154) | -
NADPHQR2: NADPH Quinone Reductase (Ubiquinone-8) | H+ + NADPH + Ubiquinone-8 -> NADP+ + Ubiquinol-8 | cytosol | - | k141_854_3 | -
NADTRHD: NAD transhydrogenase | NAD+ + NADPH -> NADH + NADP+ | cytosol | 1.6.1.1, 1.6.1.2, 1.6.1.3 | k141_367_22 or k141_404_62 or (k141_240_1 and k141_240_2) or (k141_240_1 and k141_404_62) | -
NTRIR2x: Nitrite Reductase (NADH) | 5 H+ + 3 NADH + Nitrite -> 2 H2O + 3 NAD+ + Ammonium | cytosol | 1.7.1.15, 1.7.1.4 | k141_404_47 | -
PPK: Polyphosphate kinase | ATP + Phosphate -> ADP + Diphosphate | cytosol | - | k141_103_1 or k141_367_14 | -
PPK2: Polyphosphate kinase | ATP + Diphosphate -> ADP + Inorganic triphosphate | cytosol | - | k141_103_1 or k141_367_14 | -
QMO2: Quinol monooxygenase (Ubiquinol-8) | 2 O2 + Ubiquinol-8 -> 2 H+ + 2 Superoxide anion + Ubiquinone-8 | cytosol | - | - | -
SUCD4: Succinate dehyrdogenase | FADH2 + Ubiquinone-8 -> FAD + Ubiquinol-8 | cytosol | - | k141_1253_60 | -
SUCDi: Succinate dehydrogenase (irreversible) | Ubiquinone-8 + Succinate -> Fumarate + Ubiquinol-8 | cytosol | - | k141_214_17 | -
THD2pp: NAD(P) transhydrogenase (periplasm) | 2 H+ [periplasm] + NADH [cytosol] + NADP+ [cytosol] -> 2 H+ [cytosol] + NAD+ [cytosol] + NADPH [cytosol] | several | 1.6.1.1 | (k141_240_1 and k141_240_2) or (k141_240_1 and k141_404_62) | -
TRDR: Thioredoxin reductase (NADPH) | H+ + NADPH + Oxidized thioredoxin -> NADP+ + Reduced thioredoxin | cytosol | 1.6.4.5, 1.8.1.9 | k141_1278_38 or k141_1455_74 or k141_258_82 or k141_283_3 or k141_65_28 or k141_927_1 or (k141_1455_73 and k141_258_82) or (k141_258_82 and k141_65_28) | -
CYTBD2pp: Cytochrome oxidase bd (menaquinol-8: 2 protons) (periplasm) | 2 H+ [cytosol] + Menaquinol 8 [cytosol] + 0.5 O2 [cytosol] -> H2O [cytosol] + 2 H+ [periplasm] + Menaquinone 8 [cytosol] | several | - | k141_877_29 or (k141_375_2 and k141_386_1 and k141_877_29 and k141_877_30) | -
G3PD6: Glycerol-3-phosphate dehydrogenase (menaquinone-8) | Glycerol 3-phosphate + Menaquinone 8 -> Dihydroxyacetone phosphate + Menaquinol 8 | cytosol | - | (k141_386_149 and k141_386_150) or (k141_386_148 and k141_386_149 and k141_386_150) | -
QMO3: Quinol monooxygenase (menaquinol 8) | Menaquinol 8 + 2 O2 -> 2 H+ + Menaquinone 8 + 2 Superoxide anion | cytosol | - | - | -
NADH10: NADH dehydrogenase (menaquinone-8 & 0 protons) | H+ + Menaquinone 8 + NADH -> Menaquinol 8 + NAD+ | cytosol | - | (k141_1549_146 and k141_1549_147 and k141_1549_148 and k141_1549_149 and k141_1549_151 and k141_1549_153) or (k141_1549_147 and k141_1549_148 and k141_1549_149 and k141_1549_151 and k141_1549_153 and k141_1549_154) | -
NADH17pp: NADH dehydrogenase (menaquinone-8 & 3 protons) (periplasm) | 4 H+ [cytosol] + Menaquinone 8 [cytosol] + NADH [cytosol] -> 3 H+ [periplasm] + Menaquinol 8 [cytosol] + NAD+ [cytosol] | several | 1.6.5.3 | (k141_1549_146 and k141_1549_147 and k141_1549_148 and k141_1549_149 and k141_1549_151 and k141_1549_153) or (k141_1549_146 and k141_1549_147 and k141_1549_148 and k141_1549_149 and k141_1549_151 and k141_1549_153 and k141_1549_155) | -
NADPHQR3: NADPH Quinone Reductase (Menaquinone-8) | H+ + Menaquinone 8 + NADPH -> Menaquinol 8 + NADP+ | cytosol | - | k141_1177_25 | -